Starch and sucrose metabolism in Lactiplantibacillus plantarum
Subsystem of Lactobacillus plantarum strain Nizo2259 (Tjmoutinho/Lactobacillus), a genome-scale metabolic model of Lactiplantibacillus plantarum. It holds 10 reactions and 19 genes.
The model file names no subsystems; reactions are grouped by the subsystem or pathway that their identifiers have in BiGG, VMH, KEGG or MetaCyc, so a group may be only a fragment of its pathway.

- ATP + Glucose-1-phosphate <=> PPi + ADPglucose in the cytosol. ATP:alpha-D-glucose-1-phosphate adenylyltransferase (EC 2.7.7.27), encoded by (1590_._234_._peg_._1722 or 1590_._234_._peg_._2482) and (1590_._234_._peg_._1723 or 1590_._234_._peg_._2481).
- Phosphate + TRHL <=> D-Glucose + beta-D-Glucose 1-phosphate in the cytosol. alpha,alpha-Trehalose:orthophosphate beta-D-glucosyltransferase (EC 2.4.1.64), encoded by 1590_._234_._peg_._2345 or 1590_._234_._peg_._396.
- Phosphate + Maltose <=> D-Glucose + beta-D-Glucose 1-phosphate in the cytosol. Maltose:phosphate 1-beta-D-glucosyltransferase (EC 2.4.1.8), encoded by 1590_._234_._peg_._2345 or 1590_._234_._peg_._396.
- H2O + Trehalose 6-phosphate <=> D-Glucose + D-glucose-6-phosphate in the cytosol. alpha,alpha-Trehalose-6-phosphate phosphoglucohydrolase (EC 3.2.1.122, 3.2.1.93), encoded by 1590_._234_._peg_._1186 or 1590_._234_._peg_._2274.
- H2O + Amylotriose <=> D-Glucose + Maltose in the cytosol. Maltodextrin glucosidase (maltotriose) (EC 2.4.1.8, 3.2.1.20), encoded by 1590_._234_._peg_._2334 or 1590_._234_._peg_._2337 or 1590_._234_._peg_._2352 or 1590_._234_._peg_._2856 or 1590_._234_._peg_._478.
- H2O + Maltose => 2 D-Glucose in the cytosol. maltose glucohydrolase (EC 3.2.1.20), encoded by (1590_._234_._peg_._2334 or 1590_._234_._peg_._2337 or 1590_._234_._peg_._2352 or 1590_._234_._peg_._2856 or 1590_._234_._peg_._478) or 1590_._234_._peg_._988 or 1590_._234_._peg_._482.
- beta-D-Glucose 1-phosphate <=> beta-D-Glucose 6-phosphate in the cytosol. beta-D-Glucose 1-phosphate 1,6-phosphomutase (EC 5.4.2.6), encoded by (1590_._234_._peg_._2444 or 1590_._234_._peg_._2475) or (1590_._234_._peg_._2444 or 1590_._234_._peg_._2475).
- H2O + CELB => 2 beta-D-Glucose in the cytosol. cellobiose glucohydrolase (EC 3.2.1.21), encoded by 1590_._234_._peg_._480.
- H+ + Glucose-1-phosphate + 1,3-Bisphospho-D-glycerate <=> 3-Phosphoglycerate + alpha-D-glucose-1,6-biphosphate in the cytosol. 3-phospho-D-glyceroyl-phosphate:alpha-D-glucose-1-phosphate 6-phosphotransferase (EC 2.7.1.106), encoded by 1590_._234_._peg_._253.
- H2O + CELB => 2 D-Glucose in the cytosol. cellobiose glucohydrolase (EC 3.2.1.21, 3.2.1.74), encoded by 1590_._234_._peg_._480.

Genes: 1590_._234_._peg_._2334, 1590_._234_._peg_._2337, 1590_._234_._peg_._2352, 1590_._234_._peg_._2856, 1590_._234_._peg_._478, 1590_._234_._peg_._988, 1590_._234_._peg_._482, 1590_._234_._peg_._1722, 1590_._234_._peg_._2482, 1590_._234_._peg_._1723, 1590_._234_._peg_._2481, 1590_._234_._peg_._2345, 1590_._234_._peg_._396, 1590_._234_._peg_._480, 1590_._234_._peg_._253, 1590_._234_._peg_._2444, 1590_._234_._peg_._2475, 1590_._234_._peg_._1186, 1590_._234_._peg_._2274